1598.1606 (emmamglass/ProbioticsAndWomensHealth): Nicotinate and nicotinamide metabolism
Organism: Limosilactobacillus reuteri
15 reactions and 17 genes.
The model file names no subsystems; reactions are grouped by the subsystem or pathway that their identifiers have in BiGG, VMH, KEGG or MetaCyc, so a group may be only a fragment of its pathway.
The model names genes by KEGG entries, such as saga:M5M_19155. These are probably homologs, not this organism's own genes.

1. Quinolinate Synthase (rxn20661_c), EC 2.5.1.72
   Glycerone-phosphate + Iminoaspartate -> Quinolinate + 2 H2O + Phosphate + H+  (cytosol)
   Genes: saga:M5M_19155

2. NAD diphosphatase (rxn38181_c), EC 3.6.1.22, 3.6.1.9
   H2O + NAD -> AMP + 2 H+ + Nicotinamide ribonucleotide  (cytosol)
   Genes: rhi:NGR_c13030

3. Atp:Nicotinamide-Nucleotide Adenylyltransferase, Nucleus (rxn35311_c), EC 2.7.7.1, 2.7.7.18
   Nicotinamide ribonucleotide + ATP <-> NAD + PPi  (cytosol)
   Genes: clt:CM240_1495 or lrr:N134_06915 or mul:MUL_3692 or smf:Smon_0517

4. Nicotinamide ribonucleotide phosphohydrolase (rxn30860_c), EC 3.1.3.5
   H2O + Nicotinamide ribonucleotide <-> Phosphate + N-Ribosylnicotinamide  (cytosol)
   Genes: lre:Lreu_1029 or bana:BARAN1_0251

5. N-Ribosylnicotinamide:orthophosphate ribosyltransferase (rxn01646_c), EC 2.4.2.1
   N-Ribosylnicotinamide + Phosphate <-> Nicotinamide + H+ + Ribose 1-phosphate  (cytosol)
   Genes: lre:Lreu_0114

6. Nicotinate D-ribonucleoside:orthophosphate ribosyltransferase (rxn01647_c), EC 2.4.2.1
   Nicotinate D-ribonucleoside + Phosphate <-> Niacin + H+ + Ribose 1-phosphate  (cytosol)
   Genes: lre:Lreu_0114

7. Nicotinate Phosphoribosyltransferase (rxn31946_c), EC 2.4.2.11
   PPi + Nicotinate ribonucleotide <-> PRPP + Niacin  (cytosol)
   Genes: aaxa:NCTC10138_01451 or lru:HMPREF0538_21488

8. N-ribosylnicotinamide ribohydrolase (rxn15165_c), EC 3.2.2.-, 3.2.2.1
   H2O + N-Ribosylnicotinamide -> beta-D-Ribofuranose + H+ + Nicotinamide  (cytosol)
   Genes: lrr:N134_09115 or maru:FIU81_09755 or ppe:PEPE_0161

9. ATP:N-ribosylnicotinamide 5'-phosphotransferase (rxn01671_c), EC 2.7.1.22
   ATP + N-Ribosylnicotinamide <-> ADP + H+ + Nicotinamide ribonucleotide  (cytosol)
   Genes: smf:Smon_0517

10. Nicotinamide-D-ribonucleotide amidohydrolase (rxn01669_c), EC 3.5.1.42
   H2O + Nicotinamide ribonucleotide <-> NH3 + Nicotinate ribonucleotide  (cytosol)
   Genes: lre:Lreu_0522

11. Atp:Nicotinamide-Nucleotide Adenylyltransferase, Nucleus (rxn35310_c), EC 2.7.7.1, 2.7.7.18
   Nicotinate ribonucleotide + ATP -> Deamido-NAD + PPi  (cytosol)
   Genes: clt:CM240_1495 or lrr:N134_06915 or mul:MUL_3692 or smf:Smon_0517

12. Nad(+) Synthetase (rxn32216_c), EC 6.3.1.5, 6.3.5.1
   ATP + NH3 + Deamido-NAD -> NAD + PPi + AMP + 2 H+  (cytosol)
   Genes: lrr:N134_01505

13. Deamino-NAD+ nucleotidohydrolase (rxn02154_c), EC 3.6.1.22, 3.6.1.9
   H2O + Deamido-NAD <-> AMP + 2 H+ + Nicotinate ribonucleotide  (cytosol)
   Genes: rhi:NGR_c13030

14. Nicotinate D-ribonucleotide phosphohydrolase (rxn02400_c), EC 3.1.3.5
   H2O + Nicotinate ribonucleotide -> Phosphate + Nicotinate D-ribonucleoside  (cytosol)
   Genes: lre:Lreu_1029 or bana:BARAN1_0251

15. Rxnbwi-19.X (rxn38696_c), EC 2.7.1.23
   ATP + NAD <-> NADP + ADP + H+  (cytosol)
   Genes: lre:Lreu_0573